One subsystem of EMBL GEMs Prevotella denticola F0289, a genome-scale metabolic model of Prevotella denticola F0289: 4 reactions and 3 genes.
The model file names no subsystems; reactions are grouped by the subsystem or pathway that their identifiers have in BiGG, VMH, KEGG or MetaCyc, so a group may be only a fragment of its pathway.

1. Malic enzyme (NADP), EC 1.1.1.40
   L-Malate + Nicotinamide adenine dinucleotide phosphate -> CO2 + Nicotinamide adenine dinucleotide phosphate - reduced + Pyruvate  (cytosol)
   Genes: WP_013670445.1

2. Inorganic diphosphatase, EC 3.6.1.1
   H2O + Diphosphate -> H+ + 2 Phosphate  (cytosol)
   Genes: surE

3. Inorganic triphosphatase, EC 3.6.1.25
   H2O + Inorganic triphosphate -> H+ + Phosphate + Diphosphate  (cytosol)
   Genes: surE

4. Phosphoenolpyruvate carboxykinase, EC 4.1.1.49
   ATP + Oxaloacetate -> ADP + CO2 + Phosphoenolpyruvate  (cytosol)
   Genes: pckA

Subsystem: Anaplerotic Reactions